Cardiolipin Biosynthesis CL(i-14:0/i-15:0/20:0/25:0) (PW449751)

Organism: Homo sapiens
Category: Metabolic

Summary:
Cardiolipin (CL) is an important component of the inner mitochondrial membrane where it constitutes about 20% of the total lipid composition. It is essential for the optimal function of numerous enzymes that are involved in mitochondrial energy metabolism (Wikipedia). Cardiolipin biosynthesis occurs mainly in the mitochondria, but there also exists an alternative synthesis route for CDP-diacylglycerol that takes place in the endoplasmic reticulum. This second route may supplement this pathway. All membrane-localized enzymes are coloured dark green in the image. First, dihydroxyacetone phosphate (or glycerone phosphate) from glycolysis is used by the cytosolic enzyme glycerol-3-phosphate dehydrogenase [NAD(+)] to synthesize sn-glycerol 3-phosphate. Second, the mitochondrial outer membrane enzyme glycerol-3-phosphate acyltransferase esterifies an acyl-group to the sn-1 position of sn-glycerol 3-phosphate to form 1-acyl-sn-glycerol 3-phosphate (lysophosphatidic acid or LPA). Third, the enzyme 1-acyl-sn-glycerol-3-phosphate acyltransferase converts LPA into phosphatidic acid (PA or 1,2-diacyl-sn-glycerol 3-phosphate) by esterifying an acyl-group to the sn-2 position of the glycerol backbone. PA is then transferred to the inner mitochondrial membrane to continue cardiolipin synthesis. Fourth, magnesium-dependent phosphatidate cytidylyltransferase catalyzes the conversion of PA into CDP-diacylglycerol. Fifth, CDP-diacylglycerol--glycerol-3-phosphate 3-phosphatidyltransferase synthesizes phosphatidylglycerophosphate (PGP). Sixth, phosphatidylglycerophosphatase and protein-tyrosine phosphatase dephosphorylates PGP to form phosphatidylglycerol (PG). Last, cardiolipin synthase catalyzes the synthesis of cardiolipin by transferring a phosphatidyl group from a second CDP-diacylglycerol to PG. It requires a divalent metal cation cofactor.

Reactions among these elements:
1. Dihydroxyacetone phosphate + NADH => Glycerol 3-phosphate + NAD; enzyme: Glycerol-3-phosphate dehydrogenase [NAD(+)], cytoplasmic (GPD1)
2. Isotetradecanoyl-CoA + Glycerol 3-phosphate => Coenzyme A + LysoPA(i-14:0/0:0); enzyme: Glycerol-3-phosphate acyltransferase (GPAM)
3. LysoPA(i-14:0/0:0) + Isopentadecanoyl-CoA => PA(i-14:0/i-15:0) + Coenzyme A; enzyme: 1-Acyl-sn-glycerol-3-phosphate acyltransferase epsilon (AGPAT5)
4. Cytidine triphosphate + PA(i-14:0/i-15:0) => Pyrophosphate + CDP-DG(i-14:0/i-15:0); enzyme: Phosphatidate cytidylyltransferase 2 (CDS2)
5. CDP-DG(i-14:0/i-15:0) + Glycerol 3-phosphate => PGP(i-14:0/i-15:0) + Cytidine monophosphate; enzyme: CDP-diacylglycerol--glycerol-3-phosphate 3-phosphatidyltransferase, mitochondrial (PGS1)

Proteins:
Glycerol-3-phosphate dehydrogenase [NAD(+)], cytoplasmic (GPD1, P21695); 1-Acyl-sn-glycerol-3-phosphate acyltransferase epsilon (AGPAT5, Q9NUQ2); Phosphatidate cytidylyltransferase 2 (CDS2, O95674); CDP-diacylglycerol--glycerol-3-phosphate 3-phosphatidyltransferase, mitochondrial (PGS1, Q32NB8); Phosphatidylglycerophosphatase and protein-tyrosine phosphatase 1 (PTPMT1, Q8WUK0); Cardiolipin synthase (CRLS1, Q9UJA2); Glycerol-3-phosphate acyltransferase

Genes in the diagram:
GPAM

Metabolites:
CDP-DG(20:0/25:0); CDP-DG(i-14:0/i-15:0); Coenzyme A; Cytidine monophosphate; Cytidine triphosphate; Dihydroxyacetone phosphate; Glycerol 3-phosphate; Hydrogen Ion; Isopentadecanoyl-CoA; Isotetradecanoyl-CoA; LysoPA(i-14:0/0:0); NAD; NADH; PA(i-14:0/i-15:0); PG(16:0/16:0); PGP(i-14:0/i-15:0); Phosphate; Pyrophosphate; Water

References:
PMID 16678169, PMID 21173190, PMID 22409430, PMID 16460752